Tryptophan metabolism in Escherichia coli KTE171
Subsystem of AGORA2 Escherichia coli KTE171, a genome-scale metabolic model of Escherichia coli KTE171, version 2.01. It holds 18 reactions and 27 genes.

1. 5-Hydroxy-L-Tryptophan Decarboxy-Lyase (5HLTDL), EC 4.1.1.28
   5-hydroxy-L-tryptophan + H+ → CO2 + Serotonin  (cytosol)
   Genes: A31Q_RS00155 or WP_001005586.1
   MetaNetX MNXR95078

2. 5-Hydroxykynurenamine Decarboxy-Lyase (5HXKYNDCL), EC 4.1.1.28
   5-hydroxykynurenine + H+ → 5-Hydroxykynurenamine + CO2  (cytosol)
   Genes: A31Q_RS00155 or WP_001005586.1
   MetaNetX MNXR279

3. Acetyl Coenzyme A C-Acetyltransferase (ACACT1r), EC 2.3.1.9
   2 Acetyl-CoA ⇌ Acetoacetyl-CoA + CoA  (cytosol)
   Genes: (WP_000438725.1 or A31Q_RS00685 or A31Q_RS08370 or A31Q_RS07765 or WP_000531952.1) or (A31Q_RS07765 or A31Q_RS08370 or A31Q_RS05535 or A31Q_RS00685 or WP_000786547.1 or WP_000656030.1)
   Rhea 21039; KEGG R00238; MetaNetX MNXR95194

4. anthranilate synthase (ANS), EC 4.1.3.27
   chorismate + L-glutamine → anthranilate + L-glutamate + H+ + Pyruvate  (cytosol)
   Genes: 1182738.3.1852_1.peg
   MetaNetX MNXR32743

5. anthranilate phosphoribosyltransferase (ANPRT), EC 2.4.2.18
   anthranilate + 5-Phospho-alpha-D-ribose 1-diphosphate → Diphosphate + N-(5-Phospho-D-ribosyl)anthranilate  (cytosol)
   Genes: 1182738.3.1851_5.peg
   MetaNetX MNXR68365

6. phosphoribosylanthranilate isomerase (PRAI), EC 5.3.1.24
   N-(5-Phospho-D-ribosyl)anthranilate ⇌ 1-(2-Carboxyphenylamino)-1-deoxy-D-ribulose 5-phosphate  (cytosol)
   Genes: 1182738.3.1850_9_6.peg
   MetaNetX MNXR4422

7. indole-3-glycerol-phosphate synthase (IGPS), EC 4.1.1.48
   1-(2-Carboxyphenylamino)-1-deoxy-D-ribulose 5-phosphate + H+ → C-(3-Indolyl)-glycerol 3-phosphate + CO2 + H2O  (cytosol)
   Genes: 1182738.3.1850_9_6.peg
   MetaNetX MNXR3091

8. tryptophan synthase (indoleglycerol phosphate) (TRPS1), EC 4.2.1.20
   C-(3-Indolyl)-glycerol 3-phosphate + L-serine → Glyceraldehyde 3-phosphate + H2O + L-tryptophan  (cytosol)
   Genes: 1182738.3.1848_10.peg or 1182738.3.1849_11.peg
   MetaNetX MNXR7565

9. (1S,2R)-1-C-(indol-3-yl)glycerol 3-phosphate (TRPS3r), EC 4.2.1.20
   C-(3-Indolyl)-glycerol 3-phosphate ⇌ Glyceraldehyde 3-phosphate + Indole  (cytosol)
   Genes: (A31Q_RS13540 and A31Q_RS13545) or A31Q_RS18220
   MetaNetX MNXR9546

10. tryptophan synthase (indole) (TRPS2), EC 4.2.1.122, 4.2.1.20
   Indole + L-serine → H2O + L-tryptophan  (cytosol)
   Genes: (A31Q_RS13545 and A31Q_RS13540) or A31Q_RS18220

11. L-Tryptophan Decarboxy-Lyase (LTDCL), EC 4.1.1.28
   H+ + L-tryptophan → CO2 + Tryptamine  (cytosol)
   Genes: WP_001005586.1 or A31Q_RS00155
   Rhea 30342; KEGG R00685; MetaNetX MNXR101250

12. Tryptophan 2-monooxygenase (L_TRPCOO), EC 1.13.12.3
   O2 + L-tryptophan → CO2 + H2O + Indole-3-acetamide  (cytosol)
   MetaNetX MNXR7538

13. Tryptophanase (L-tryptophan) irreversible (TRPAS2i)
   H2O + L-tryptophan → Indole + Ammonium + Pyruvate  (cytosol)

14. anthranilate synthase 2 (ANS2), EC 4.1.3.27
   chorismate + Ammonium → anthranilate + H2O + H+ + Pyruvate  (cytosol)
   Genes: (A31Q_RS13530 and A31Q_RS13525) or (A31Q_RS18385 or WP_000052206.1)
   MetaNetX MNXR81688

15. 5-(2-Formylethyl)-4,6-dihydroxypicolinate: NADP+ Oxidoreductase (FEDHPNTOR)
   5-(beta-Formylethyl)-4,6-dihydroxypicolinate + H2O + NADP+ ⇌ 5-(beta-Carboxyethyl)-4,6-dihydroxypicolinate + 2 H+ + NADPH  (cytosol)
   Genes: WP_000799956.1 or A31Q_RS02705

16. 5-(2-Formylethyl)-4,6-dihydroxypicolinate: NAD+ Oxidoreductase (FEDHPOR)
   5-(beta-Formylethyl)-4,6-dihydroxypicolinate + H2O + NAD+ ⇌ 5-(beta-Carboxyethyl)-4,6-dihydroxypicolinate + 2 H+ + NADH  (cytosol)
   Genes: A31Q_RS02705 or WP_000799956.1

17. Catalase (HMR_4227), EC 1.11.1.6
   2 3-hydroxyanthranilate + 4 O2 → Cinnavalininate + 2 Hydrogen peroxide + 4 H+ + 2 superoxide  (cytosol)
   Genes: A31Q_RS00220 or A31Q_RS10940
   KEGG R02670

18. Picolinic Acid Decarboxylase (PCLAD), EC 4.1.1.45
   cis,cis-2-amino-3-(3-oxoprop-1-enyl)but-2-enedioate + H+ → 2-aminomuconate 6-semialdehyde(1-) + CO2  (cytosol)
   Genes: WP_001265681.1
   Rhea 16560; KEGG R04323; MetaNetX MNXR102410